One subsystem of blankName (saracardoso/Metabolic_Models), a genome-scale metabolic model of Homo sapiens: 38 reactions and 31 genes.

1. MAR04122, EC 1.1.1.22
   H2O + 2 NAD+ + UDP-glucose -> 3 H+ + 2 NADH + UDP-glucuronate  (cytosol)
   Genes: UGDH
   Evidence: PMID 9737970, 9850599
   KEGG R00286; MetaNetX MNXR105063

2. MAR04837, EC 3.2.1.28
   H2O + trehalose -> 2 glucose  (extracellular)
   Genes: TREH or PGGHG
   Evidence: PMID 5125320, 8222277, 8773341, 9427547
   KEGG R00010; MetaNetX MNXR95163 Closed in the default model.

3. MAR09727, EC 2.4.1.11
   UDP-glucose -> H+ + UDP + glycogen  (cytosol)
   Genes: GYS1 or GYS2 or PPP1R3C or PPP1R3B Closed in the default model.

4. MAR08568, EC 3.2.1.1
   H2O + maltodecaose -> fructose + maltononaose  (cytosol)
   Genes: LYZL1 or AMY1B or AMY1C or AMY1A or AMY2B or AMY2A
   MetaNetX MNXR103496 Closed in the default model.

5. MAR08570, EC 3.2.1.1
   2 H2O + maltononaose -> 2 fructose + maltoheptaose  (cytosol)
   Genes: LYZL1 or AMY1B or AMY1C or AMY1A or AMY2B or AMY2A
   MetaNetX MNXR158862 Closed in the default model.

6. MAR08572, EC 3.2.1.1
   H2O + maltoheptaose -> fructose + maltohexaose  (cytosol)
   Genes: LYZL1 or AMY1B or AMY1C or AMY1A or AMY2B or AMY2A
   MetaNetX MNXR103495 Closed in the default model.

7. MAR08574, EC 3.2.1.1
   H2O + maltohexaose -> fructose + maltopentaose  (cytosol)
   Genes: LYZL1 or AMY1B or AMY1C or AMY1A or AMY2B or AMY2A
   MetaNetX MNXR103491 Closed in the default model.

8. MAR08576, EC 3.2.1.1
   H2O + maltopentaose -> fructose + maltotetraose  (cytosol)
   Genes: LYZL1 or AMY1B or AMY1C or AMY1A or AMY2B or AMY2A
   MetaNetX MNXR103488 Closed in the default model.

9. MAR08578, EC 3.2.1.1
   H2O + maltotetraose -> fructose + maltotriose  (cytosol)
   Genes: LYZL1 or AMY1B or AMY1C or AMY1A or AMY2B or AMY2A
   MetaNetX MNXR103479

10. MAR08591, EC 3.2.1.20
   H2O + maltotriose -> glucose + maltose  (cytosol)
   Genes: GANC or MGAM
   MetaNetX MNXR101619

11. MAR08582, EC 3.2.1.1
   H2O + maltose -> 2 fructose  (cytosol)
   Genes: LYZL1 or AMY1B or AMY1C or AMY1A or AMY2B or AMY2A Closed in the default model.

12. MAR08587, EC 3.2.1.20
   H2O + maltose -> 2 glucose  (cytosol)
   Genes: GANC or MGAM
   KEGG R00028; MetaNetX MNXR101350 Closed in the default model.

13. MAR08580, EC 3.2.1.1
   H2O + maltotriose -> fructose + maltose  (cytosol)
   Genes: LYZL1 or AMY1B or AMY1C or AMY1A or AMY2B or AMY2A Closed in the default model.

14. MAR08569, EC 3.2.1.1
   H2O + maltodecaose -> glucose + maltononaose  (extracellular)
   Genes: LYZL1 or AMY1B or AMY1C or AMY1A or AMY2B or AMY2A
   MetaNetX MNXR103497 Closed in the default model.

15. MAR08571, EC 3.2.1.1
   2 H2O + maltononaose -> 2 glucose + maltoheptaose  (extracellular)
   Genes: LYZL1 or AMY1B or AMY1C or AMY1A or AMY2B or AMY2A
   MetaNetX MNXR158863 Closed in the default model.

16. MAR08573, EC 3.2.1.1
   H2O + maltoheptaose -> glucose + maltohexaose  (extracellular)
   Genes: LYZL1 or AMY1B or AMY1C or AMY1A or AMY2B or AMY2A
   MetaNetX MNXR145626 Closed in the default model.

17. MAR08575, EC 3.2.1.1
   H2O + maltohexaose -> glucose + maltopentaose  (extracellular)
   Genes: LYZL1 or AMY1B or AMY1C or AMY1A or AMY2B or AMY2A
   MetaNetX MNXR101622 Closed in the default model.

18. MAR08577, EC 3.2.1.1
   H2O + maltopentaose -> glucose + maltotetraose  (extracellular)
   Genes: LYZL1 or AMY1B or AMY1C or AMY1A or AMY2B or AMY2A
   MetaNetX MNXR101621 Closed in the default model.

19. MAR08579, EC 3.2.1.1
   H2O + maltotetraose -> glucose + maltotriose  (extracellular)
   Genes: LYZL1 or AMY1B or AMY1C or AMY1A or AMY2B or AMY2A
   MetaNetX MNXR101620 Closed in the default model.

20. MAR08581, EC 3.2.1.1
   H2O + maltotriose -> glucose + maltose  (extracellular)
   Genes: LYZL1 or AMY1B or AMY1C or AMY1A or AMY2B or AMY2A Closed in the default model.

21. MAR03989, EC 3.2.1.20
   H2O + maltose -> 2 glucose  (extracellular)
   Genes: CAPN3 or GAA or GANC or MGAM
   Evidence: PMID 1885588, 2141837, 3128290, 6362728, 7358666
   KEGG R00028; MetaNetX MNXR101350

22. MAR08592, EC 3.2.1.20
   H2O + maltotriose -> glucose + maltose  (lysosome)
   Genes: GAA
   MetaNetX MNXR101619 Closed in the default model.

23. MAR08589, EC 3.2.1.20
   H2O + maltose -> 2 glucose  (lysosome)
   Genes: GAA
   KEGG R00028; MetaNetX MNXR101350 Closed in the default model.

24. MAR08583, EC 3.2.1.3
   8 H2O + starch structure 1 -> 8 glucose + starch structure 2  (extracellular)
   Genes: MGAM
   KEGG R01790; MetaNetX MNXR107171, MNXR95832 Closed in the default model.

25. MAR08584, EC 3.2.1.10
   H2O + starch structure 2 -> glucose + maltose  (extracellular)
   Genes: SI
   MetaNetX MNXR102084 Closed in the default model.

26. Alpha-Amylase, Extracellular (Glygn2 -> Glygn4), EC 3.2.1.1
   8 H2O + glycogenin G4G7 -> 8 glucose + Glycogen, Structure 4 (Glycogenin-1,6-{2[1,4-Glc], [1,4-Glc]})  (extracellular)
   Genes: (SLC7A9 and SLC3A1) or SLC3A2 or AMY1B or AMY1C or AMY1A or AMY2B or AMY2A
   MetaNetX MNXR95833 Closed in the default model.

27. Oligo-1, 6-Glucosidase (Glygn4 -> Glygn5), Extracellular, EC 3.2.1.10
   H2O + Glycogen, Structure 4 (Glycogenin-1,6-{2[1,4-Glc], [1,4-Glc]}) -> glucose + Glycogen, Structure 5 (Glycogenin-2[1,4-Glc])  (extracellular)
   Genes: SI
   MetaNetX MNXR102083 Closed in the default model.

28. Alpha, Alpha-Trehalase, EC 3.2.1.28
   H2O + trehalose -> 2 glucose  (cytosol)
   Genes: TREH or PGGHG
   MetaNetX MNXR95163 Closed in the default model.

29. UDPglucose Pyrophosphohydrolase, EC 3.6.1.45
   H2O + UDP-glucose -> 2 H+ + UMP + glucose-1-phosphate  (extracellular)
   Genes: ENPP3 or ENPP1
   Evidence: PMID 11579996, 11946484, 12429023, 12846830, 1315502, 2822037, 2848456, 3001038, 4403504, 7532398, 7860751, 8001561
   MetaNetX MNXR105070

30. MAR05395, EC 2.4.1.186
   glycogenin + 8 UDP-glucose -> glycogenin G8 + 8 H+ + 8 UDP  (cytosol)
   Genes: GYG2 or GYG1
   Evidence: PMID 12133002, 4475632, 5810070
   KEGG R03681 Closed in the default model.

31. MAR05396, EC 2.4.1.11
   glycogenin G8 + 3 UDP-glucose -> glycogenin G11 + 3 H+ + 3 UDP  (cytosol)
   Genes: GYG2 or GYS1 or GYS2 or GYG1
   Evidence: PMID 12133002, 4475632, 5810070
   MetaNetX MNXR100244 Closed in the default model.

32. MAR05397, EC 2.4.1.18
   glycogenin G11 -> glycogenin G4G7  (cytosol)
   Genes: GBE1
   Evidence: PMID 12133002, 4475632, 5810070
   MetaNetX MNXR100154 Closed in the default model.

33. MAR05398, EC 2.4.1.1
   glycogenin G4G7 + 3 Pi -> 3 glucose-1-phosphate + glycogenin G4G4  (cytosol)
   Genes: PYGM or PYGL or PYGB
   Evidence: PMID 12133002, 4475632, 5810070
   MetaNetX MNXR100265 Closed in the default model.

34. MAR08585, EC 2.7.1.106
   1,3-bisphospho-D-glycerate + glucose-1-phosphate -> 3-phospho-D-glycerate + glucose-1,6-bisphosphate  (cytosol)
   Genes: PGM2L1
   Rhea 16770, 16769; KEGG R01660; MetaNetX MNXR107111

35. MAR05399, EC 2.4.1.25
   glycogenin G4G4 -> glycogenin G7G1  (cytosol)
   Genes: AGL
   Evidence: PMID 12133002, 4475632, 5810070
   MetaNetX MNXR105467 Closed in the default model.

36. MAR05400, EC 3.2.1.33
   glycogenin G7G1 + H2O -> glucose + glycogenin G7  (cytosol)
   Genes: AGL
   Evidence: PMID 12133002, 4475632, 5810070
   MetaNetX MNXR105468 Closed in the default model.

37. MAR05401, EC 2.4.1.1
   glycogenin G7 + 7 Pi -> 7 glucose-1-phosphate + glycogenin  (cytosol)
   Genes: PYGM or PYGL or PYGB
   Evidence: PMID 12133002, 4475632, 5810070 Closed in the default model.

38. Glycogen Debranching Enzyme, EC 3.2.1.33
   glycogenin G4G4 + H2O -> glucose + glycogenin G7  (cytosol)
   Genes: AGL
   Evidence: PMID 1374391
   MetaNetX MNXR100242 Closed in the default model.

Subsystem: Starch and sucrose metabolism